BmicrotiRI (maureencarey/paradigm): Vitamins & Cofactor Biosynthesis
Organism: an organism or community that the file does not name
4 reactions and 1 gene.
The model file names no subsystems; reactions are grouped by the subsystem or pathway that their identifiers have in BiGG, VMH, KEGG or MetaCyc, so a group may be only a fragment of its pathway.

1. MDHi2, EC 1.1.1.37, 1.1.1.299
   H+ + NADH + Oxaloacetate → L-Malate + NAD+  (cytosol)
   Genes: BMR1_01G00020-t32_1-p1

2. MDHy, EC 1.1.1.82, 1.1.1.299
   L-Malate + NADP+ → H+ + NADPH + Oxaloacetate  (cytosol)
   Genes: BMR1_01G00020-t32_1-p1

3. SLDy, EC 1.1.1.272
   NADP+ + Sl L c → 3-Sulfopyruvate + H+ + NADPH  (cytosol)
   Genes: BMR1_01G00020-t32_1-p1

4. SLDxi2, EC 1.1.1.310
   3-Sulfopyruvate + H+ + NADH → NAD+ + Sl L c  (cytosol)
   Genes: BMR1_01G00020-t32_1-p1